purine ribonucleosides degradation in Bacteroides ovatus
Subsystem of Generated by homology with MetaCyc database (JunGeng/Microbiota-D3), a genome-scale metabolic model of Bacteroides ovatus. It holds 3 reactions and 1 gene.

reaction | equation | compartment | EC | gene rule | PMID
INOPHOSPHOR-RXN: inosine phosphorylase | inosine + phosphate ⇌ hypoxanthine + alpha-D-ribose-1-phosphate | system | 2.4.2.1 | Bovatus_RS11935 | 11337031
RXN0-5199: guanosine phosphorylase | guanosine + phosphate ⇌ guanine + alpha-D-ribose-1-phosphate | system | 2.4.2.15, 2.4.2.1 | Bovatus_RS11935 | -
XANTHOSINEPHOSPHORY-RXN: xanthosine phosphorylase;purine nucleoside phosphorylase | phosphate + xanthosine → alpha-D-ribose-1-phosphate + xanthine | system | 2.4.2.1 | Bovatus_RS11935 | 11337031, 12180982